Other glycan degradation - Aeromonas sp. ASNIH5
KEGG pathway aes00511
Organism: Aeromonas sp. ASNIH5 (Prokaryotes > Bacteria > other Gammaproteobacteria > Aeromonas)
Derived from the reference map by orthology, which does not show that the pathway is active here.
Only part of this genome's gene assignments is listed here.
Class: Metabolism > Glycan biosynthesis and metabolism

## Genes
- lacZ (C2U30_13020): beta-galactosidase [K01190; EC 3.2.1.23]
- C2U30_15300: beta-galactosidase subunit alpha [K12111; EC 3.2.1.23]
